Tryptophan metabolism in Acinetobacter baumannii WM99c
Subsystem of AGORA2 Acinetobacter baumannii WM99c, a genome-scale metabolic model of Acinetobacter baumannii WM99c, version 2.01. It holds 11 reactions and 21 genes.

reaction | equation | compartment | EC | gene rule | PMID
Acetyl Coenzyme A C-Acetyltransferase | 2 Acetyl-CoA ⇌ Acetoacetyl-CoA + CoA | cytosol | 2.3.1.9 | (ABWM_RS0108310 or ABWM_RS0108765 or ABWM_RS0113880 or ABWM_RS0101465 or ABWM_RS0108265) or (ABWM_RS0115805 or ABWM_RS0113880 or ABWM_RS0104185 or ABWM_RS0108765 or ABWM_RS0108310 or ABWM_RS0108265 or ABWM_RS0101465 or ABWM_RS0116570) | -
anthranilate synthase | chorismate + L-glutamine → anthranilate + L-glutamate + H+ + Pyruvate | cytosol | 4.1.3.27 | 945555.3.1_1.peg or 945555.3.3242_2.peg | -
anthranilate phosphoribosyltransferase | anthranilate + 5-Phospho-alpha-D-ribose 1-diphosphate → Diphosphate + N-(5-Phospho-D-ribosyl)anthranilate | cytosol | 2.4.2.18 | 945555.3.3239_5.peg | -
phosphoribosylanthranilate isomerase | N-(5-Phospho-D-ribosyl)anthranilate ⇌ 1-(2-Carboxyphenylamino)-1-deoxy-D-ribulose 5-phosphate | cytosol | 5.3.1.24 | 945555.3.994_6.peg | -
indole-3-glycerol-phosphate synthase | 1-(2-Carboxyphenylamino)-1-deoxy-D-ribulose 5-phosphate + H+ → C-(3-Indolyl)-glycerol 3-phosphate + CO2 + H2O | cytosol | 4.1.1.48 | 945555.3.3238_9.peg | -
tryptophan synthase (indoleglycerol phosphate) | C-(3-Indolyl)-glycerol 3-phosphate + L-serine → Glyceraldehyde 3-phosphate + H2O + L-tryptophan | cytosol | 4.2.1.20 | 945555.3.820_10.peg or 945555.3.993_11.peg | -
(1S,2R)-1-C-(indol-3-yl)glycerol 3-phosphate | C-(3-Indolyl)-glycerol 3-phosphate ⇌ Glyceraldehyde 3-phosphate + Indole | cytosol | 4.2.1.20 | ABWM_RS0105175 and ABWM_RS0104260 | -
tryptophan synthase (indole) | Indole + L-serine → H2O + L-tryptophan | cytosol | 4.2.1.122, 4.2.1.20 | ABWM_RS0105175 and ABWM_RS0104260 | -
anthranilate synthase 2 | chorismate + Ammonium → anthranilate + H2O + H+ + Pyruvate | cytosol | 4.1.3.27 | ABWM_RS0100025 and ABWM_RS0116890 | -
N-Formyl-L-Kynurenine Amidohydrolase | N-formyl-L-kynurenine + H2O → L-kynurenine + Formate + H+ | cytosol | 3.5.1.9 | ABWM_RS0103580 | -
3-Hydroxy-L-Kynurenine Hydrolase | H2O + 3-hydroxy-L-kynurenine → 3-hydroxyanthranilate + L-alanine | cytosol | 3.7.1.3 | ABWM_RS0103590 | -